Phosphatidylcholine/Phosphatidylethanolamine Biosynthesis PC(16:0/18:1(9Z)) | PE(16:0/18:1(9Z)) (SMP0100313, PW101341)

Organism: Drosophila melanogaster
Category: Metabolite Pathway / Metabolic

Description
Phosphatidylcholines (PC) are a class of phospholipids that incorporate a phosphocholine headgroup into a diacylglycerol backbone. They are the most abundant phospholipid in eukaryotic cell membranes and has both structural and signalling roles. In eukaryotes, there exist two phosphatidylcholine biosynthesis pathways: the Kennedy pathway and the methylation pathway. The Kennedy pathway begins with the direct phosphorylation of free choline into phosphocholine followed by conversion into CDP-choline and subsequently phosphatidylcholine. It is the major synthesis route in animals. In the visualization, all enzymes that are dark green in colour are membrane-localized. The first reaction of the Kennedy pathway involves the cytosol-localized enzyme choline/ethanolamine kinase catalyzing the conversion of choline into phosphocholine. Second, choline-phosphate cytidylyltransferase, localized to the endoplasmic reticulum membrane, catalyzes the conversion of phosphocholine to CDP-choline. Last, choline/ethanolaminephosphotransferase catalyzes phosphatidylcholine biosynthesis from CDP-choline. A parallel Kennedy pathway forms phosphatidylethanolamine from ethanolamine. Phosphatidylethanolamines (PE) are a class of phospholipids that incorporate a phosphoric acid headgroup into a diacylglycerol backbone. They are the second most abundant phospholipid in eukaryotic cell membranes, and contrary to phosphatidylcholine, they are concentrated with phosphatidylserine in the cell membrane's inner leaflet. Phosphatidylethanolamine is also synthesized from phosphatidylserine at the mitochondrial inner membrane by phosphatidylserine decarboxylase. Phosphatidylserine, itself, is synthesized using a base-exchange reaction with phosphatidylcholine. This reaction is catalyzed by phosphatidylserine synthase which is located in the endoplasmic reticulum membrane.

Proteins
CG4825, isoform A (Pss, Q9VPD3); Ethanolamine kinase (eas, P54352); CG2201, isoform E (CG2201, Q2PDP3); Phosphatidylserine decarboxylase proenzyme, mitochondrial (Pisd, Q9VCE0); CTP:phosphocholine cytidylyltransferase 1, isoform A (Pcyt1, Q7K4C7); Phosphoethanolamine cytidylyltransferase, isoform D (Pect, Q86PD6); Bb in a boxcar, isoform B (bbc, A1Z9E0)

Metabolites
Adenosine diphosphate; Adenosine triphosphate; CDP-Choline; CDP-Ethanolamine; Carbon dioxide; Choline; Cytidine monophosphate; Cytidine triphosphate; DG(16:0/18:1(9Z)/0:0); Ethanolamine; Hydrogen Ion; L-Serine; O-Phosphoethanolamine; PC(16:0/18:1(9Z)); PE(16:0/18:1(9Z)); PS(16:0/18:1(9Z)); Phosphorylcholine; Pyrophosphate

Steps
1. Ethanolamine + Adenosine triphosphate => Adenosine diphosphate + Hydrogen Ion + O-Phosphoethanolamine; catalyst: Ethanolamine kinase (eas)
2. Cytidine triphosphate + O-Phosphoethanolamine => CDP-Ethanolamine + Pyrophosphate; catalyst: Phosphoethanolamine cytidylyltransferase, isoform D (Pect); EC 2.7.7.14
3. CDP-Ethanolamine + DG(16:0/18:1(9Z)/0:0) => Cytidine monophosphate + PE(16:0/18:1(9Z)); catalyst: Bb in a boxcar, isoform B (bbc)
4. Transport: PE(16:0/18:1(9Z)) [Endoplasmic Reticulum Membrane] => PE(16:0/18:1(9Z)) [Mitochondrial Inner Membrane]
5. Transport: PS(16:0/18:1(9Z)) [Endoplasmic Reticulum Membrane] => PS(16:0/18:1(9Z)) [Mitochondrial Inner Membrane]
6. PS(16:0/18:1(9Z)) => Carbon dioxide + PE(16:0/18:1(9Z)); catalyst: Phosphatidylserine decarboxylase proenzyme, mitochondrial (Pisd)
7. PC(16:0/18:1(9Z)) + L-Serine => PS(16:0/18:1(9Z)) + Choline; catalyst: CG4825, isoform A (Pss); EC 2.7.8.-
8. Choline + Adenosine triphosphate => Adenosine diphosphate + Phosphorylcholine; catalyst: CG2201, isoform E (CG2201)
9. Cytidine triphosphate + Phosphorylcholine => CDP-Choline + Pyrophosphate; catalyst: CTP:phosphocholine cytidylyltransferase 1, isoform A (Pcyt1); EC 2.7.7.15
10. DG(16:0/18:1(9Z)/0:0) + CDP-Choline => Cytidine monophosphate + PC(16:0/18:1(9Z)) + Hydrogen Ion; catalyst: Bb in a boxcar, isoform B (bbc)

References
PMID 21676256, PMID 10731132, PMID 12537568, PMID 12537572, PMID 7923374